Human_Database_251022 (norle/THG_The-Human-GEM-protocol): Histidine metabolism
Organism: an organism or community that the file does not name
15 reactions and 24 genes.

1. R02914_cytosol, EC 4.2.1.49
   4-Imidazolone-5-propanoate → Urocanate + H2O  (cytosol)
   Genes: UROC1

2. R00526_cytosol, EC 3.5.1.15
   N-Formyl-L-aspartate + H2O + C00080 → Formate + L-Aspartate  (cytosol)
   Genes: ACY3 or ASPA

3. R02150_cytosol, EC 1.4.3.22
   2 Histamine + 2.5 Oxygen + H2O → 2 Imidazole-4-acetaldehyde + 2 Ammonia + 2 Hydrogen peroxide  (cytosol)
   Genes: AOC1

4. R04065_cytosol, EC 1.2.1.3
   Imidazole-4-acetaldehyde + 2 NAD+ + H2O → Imidazole-4-acetate + 2 NADH + C00080  (cytosol)
   Genes: ALDH9A1 or ALDH1B1 or ALDH3A2 or ALDH3B1 or ALDH7A1 or L or ALDH2 or ALDH3A1

5. R02288_cytosol, EC 3.5.2.7
   4-Imidazolone-5-propanoate + H2O + C00080 → N-Formimino-L-glutamate  (cytosol)
   Genes: AMDHD1

6. R03286_cytosol, EC 6.3.2.11
   ATP + N(pi)-Methyl-L-histidine + beta-Alanine + C00080 → ADP + Orthophosphate + beta-Alanyl-N(pi)-methyl-L-histidine  (cytosol)
   Genes: CARNS1

7. R01168_cytosol, EC 4.3.1.3
   L-Histidine + C00080 → Urocanate + Ammonia  (cytosol)
   Genes: HAL

8. R02155_cytosol, EC 2.1.1.8
   S-Adenosyl-L-methionine + Histamine + C00080 → S-Adenosyl-L-homocysteine + N-Methylhistamine  (cytosol)
   Genes: HNMT

9. R04674_cytosol, EC 1.4.3.4
   2 N-Methylhistamine + H2O + 2.5 Oxygen → 2 Methylimidazole acetaldehyde + 2 Ammonia + 2 Hydrogen peroxide  (cytosol)
   Genes: MAOB or AOC1 or MAOA

10. R04996_cytosol, EC 1.2.1.5
   Methylimidazole acetaldehyde + 2 NAD+ + H2O → Methylimidazoleacetic acid + 2 NADH + C00080  (cytosol)
   Genes: ALDH3B1

11. R02287_cytosol, EC 2.1.2.5
   5-Formiminotetrahydrofolate + L-Glutamate + C00080 → Tetrahydrofolate + N-Formimino-L-glutamate  (cytosol)
   Genes: MTHFS or FTCD

12. R02144_cytosol, EC 2.1.1.22
   S-Adenosyl-L-methionine + Carnosine + C00080 → S-Adenosyl-L-homocysteine + beta-Alanyl-N(pi)-methyl-L-histidine  (cytosol)
   Genes: CARNMT1

13. R01167_cytosol, EC 4.1.1.22
   L-Histidine + C00080 → Histamine + CO2 + H2O  (cytosol)
   Genes: HDC

14. R01166_cytosol, EC 3.4.13.20
   Carnosine + H2O → beta-Alanine + L-Histidine  (cytosol)
   Genes: CNDP2 or CNDP1

15. R01164_cytosol, EC 6.3.2.11
   7 ATP + 6 L-Histidine + 11 beta-Alanine → 4 ADP + 13 Orthophosphate + 11 Carnosine  (cytosol)
   Genes: CARNS1

Genes: ACY3, ASPA, AOC1, AMDHD1, CARNS1, UROC1, HAL, CNDP2, CNDP1, ALDH9A1, ALDH1B1, ALDH3A2, ALDH3B1, ALDH7A1, L, ALDH2, ALDH3A1, HNMT, MAOB, MAOA, MTHFS, FTCD, CARNMT1, HDC